The Consensus Genome-Scale Metabolic Model of Yeast (hongzhonglu/digital_cell_course): Nicotinate and nicotinamide metabolism
Organism: Saccharomyces cerevisiae S288C
13 reactions and 17 genes.

1. 5'-nucleotidase (CMP), EC 3.1.3.-
   CMP + H2O -> cytidine + phosphate  (cytoplasm)
   Genes: PHM8 [YER037W] or SDT1 [YGL224C]
   Evidence: PMID 11934891, 23670538

2. 5'-nucleotidase (UMP), EC 3.1.3.-
   H2O + UMP -> phosphate + uridine  (cytoplasm)
   Genes: PHM8 [YER037W] or SDT1 [YGL224C]
   Evidence: PMID 11934891, 23670538

3. NAD nucleosidase nuclear, EC 3.5.1.-
   H2O + NAD -> ADP-ribose + H+ + nicotinamide  (nucleus)
   Genes: SIR2 [YDL042C] or HST4 [YDR191W] or HST1 [YOL068C] or HST3 [YOR025W] or HST2 [YPL015C]
   Evidence: PMID 17482543

4. NAD synthase, EC 6.3.5.1
   ATP + deamido-NAD(+) + H2O + L-glutamine <-> AMP + diphosphate + H+ + L-glutamate + NAD  (nucleus)
   Genes: QNS1 [YHR074W]
   Evidence: PMID 12771147

5. NADH kinase, EC 2.7.1.23, 2.7.1.86
   ATP + NADH -> ADP + H+ + NADPH  (cytoplasm)
   Genes: YEF1 [YEL041W] or UTR1 [YJR049C]
   Evidence: PMID 15978040

6. nicotinamidase, EC 3.5.1.19
   H2O + nicotinamide -> ammonium + nicotinate  (cytoplasm)
   Genes: PNC1 [YGL037C]

7. nicotinamide N-methyltransferase, EC 2.1.1.-
   nicotinamide + S-adenosyl-L-methionine -> 1-methylnicotinamide + S-adenosyl-L-homocysteine  (cytoplasm)
   Genes: NNT1 [YLR285W]
   Evidence: PMID 12736687

8. nicotinamide-nucleotide adenylyltransferase, EC 2.7.7.1, 2.7.7.18
   ATP + H+ + NMN -> diphosphate + NAD  (nucleus)
   Genes: NMA2 [YGR010W] or NMA1 [YLR328W]
   Evidence: PMID 15078171

9. nicotinate-nucleotide diphosphorylase (carboxylating), EC 2.4.2.19
   2 H+ + PRPP + quinolinate -> CO2 + diphosphate + nicotinic acid D-ribonucleotide  (cytoplasm)
   Genes: BNA6 [YFR047C]

10. nicotinate-nucleotide adenylyltransferase, EC 2.7.7.1, 2.7.7.18
   ATP + H+ + nicotinic acid D-ribonucleotide -> deamido-NAD(+) + diphosphate  (cytoplasm)
   Genes: NMA2 [YGR010W] or NMA1 [YLR328W]
   Evidence: PMID 15078171

11. NAD synthase, EC 6.3.5.1
   ATP + deamido-NAD(+) + H2O + L-glutamine -> AMP + diphosphate + H+ + L-glutamate + NAD  (cytoplasm)
   Genes: QNS1 [YHR074W]
   Evidence: PMID 12771147

12. ribosylnicotinamide kinase, EC 2.7.1.173, 2.7.1.22
   ATP + nicotinamide riboside -> ADP + H+ + NMN  (cytoplasm)
   Genes: NRK1 [YNL129W]
   Evidence: PMID 15137942

13. nicotinamide-nucleotide adenylyltransferase, EC 2.7.7.1, 2.7.7.18
   ATP + H+ + NMN -> diphosphate + NAD  (cytoplasm)
   Genes: POF1 [YCL047C] or NMA1 [YLR328W]
   Evidence: PMID 15078171